Folate transport and metabolism - Brachyspira hyodysenteriae WA1
KEGG pathway bhy04981
Organism: Brachyspira hyodysenteriae WA1 (Prokaryotes > Bacteria > Spirochaetota > Brachyspira)
Genes are placed on KEGG's reference pathway by orthology. The organism may not use every step.
Only part of this genome's gene assignments is listed here.
Class: Organismal Systems > Digestive system

[Genes]
* folA (BHWA1_00172): Dihydrofolate reductase [K00287; EC 1.5.1.3]
* metH (BHWA1_00464): 5-methyltetrahydrofolate--homocysteine methyltransferase [K00548; EC 2.1.1.13]
* metH (BHWA1_00465): 5-methyltetrahydrofolate--homocysteine methyltransferase [K00548; EC 2.1.1.13]
* thyA (BHWA1_00171): thymidylate synthase [K00560; EC 2.1.1.45]
* glyA (BHWA1_02380): glycine/serine hydroxymethyltransferase [K00600; EC 2.1.2.1]
* BHWA1_02280: 5-formyltetrahydrofolate cyclo-ligase [K01934; EC 6.3.3.2]
